Path2Models BMID000000140560: Ethylbenzene degradation
Organism: Geobacillus thermoleovorans CCB_US3_UF5
1 reaction and 1 gene.
The model assigns no subsystems; reactions are grouped by the KEGG pathway of their KEGG reaction, so a group may be only a fragment of its pathway. Arrows are two-way because the pipeline did not curate directions.

1. R05506 (MNXR59866_i), EC 2.3.1.-, 2.3.1.16
   CoA + 3-oxo-3-phenylpropionyl-CoA <=> acetyl-CoA(4-) + benzoyl-CoA  (intracellular)
   Genes: MetaCyc_GJY8_3447_MONOMER